One subsystem of model (aimeepotter/Gc_GENRE_2022), a genome-scale metabolic model of an organism or community that the file does not name: 3 reactions and 2 genes.
The model file names no subsystems; reactions are grouped by the subsystem or pathway that their identifiers have in BiGG, VMH, KEGG or MetaCyc, so a group may be only a fragment of its pathway.

1. 1-pyrroline-5-carboxylate dehydrogenase, EC 1.2.1.88, 1.5.1.12
   1-Pyrroline-5-carboxylate + 2 H2O + Nicotinamide-adenine-dinucleotide → L-Glutamate + H + Nicotinamide-adenine-dinucleotide--reduced  (cytosol)
   Genes: NGO08225

2. Pyrroline-5-carboxylate reductase, EC 1.5.1.2
   1-Pyrroline-5-carboxylate + 2 H + Nicotinamide-adenine-dinucleotide-phosphate--reduced ⇌ Nicotinamide-adenine-dinucleotide-phosphate + L-Proline  (cytosol)
   Genes: NGO1905

3. Proline dehydrogenase, EC 1.5.-.-, 1.5.99.8
   Flavin-adenine-dinucleotide-oxidized + L-Proline → 1-Pyrroline-5-carboxylate + Flavin-adenine-dinucleotide-reduced + H  (cytosol)
   Genes: NGO08225

Genes: NGO08225, NGO1905

Subsystem: Arginine and proline metabolism